Cysteine and methionine metabolism in an organism that the file does not name
Subsystem of halo_metacyc_kegg (Halo-GEM), a genome-scale metabolic model of an organism that the file does not name. It holds 9 reactions and 9 genes.

1. L-cystathionine L-homocysteine-lyase (deaminating; pyruvate-forming) (R01286), EC 4.4.1.8
   L-cystathionine + H2O <=> ammonia + L-homocysteine + pyruvate  (system)
   Genes: TD01GL000406

2. 3-mercaptopyruvate:sulfide sulfurtransferase (R03105), EC 2.8.1.2
   3-mercaptopyruvate + Thioredoxin <=> Thioredoxin disulfide + hydrogen sulfide + pyruvate  (system)
   Genes: TD01GL002385

3. L-Homoserine:NAD+ oxidoreductase (R01773), EC 1.1.1.3
   L-homoserine + NAD+ <=> L-aspartate 4-semialdehyde + NADH + H+  (system)
   Genes: TD01GL000469

4. L-methionine:oxidized-thioredoxin S-oxidoreductase (R02025), EC 1.8.4.13, 1.8.4.14
   Thioredoxin + L-Methionine S-oxide => Thioredoxin disulfide + L-methionine + H2O  (system)
   Genes: TD01GL001660

5. 2-keto-4-methylthiobutyrate transamination (R07396), EC 2.6.1.5, 2.6.1.57
   4-(methylsulfanyl)-2-oxobutanoate + L-glutamate <=> 2-oxoglutarate + L-methionine  (system)
   Genes: TD01GL001646

6. L-cysteine:2-oxoglutarate aminotransferase (R00896), EC 2.6.1.1
   2-oxoglutarate + L-cysteine <=> 3-mercaptopyruvate + Glutamate  (system)
   Genes: TD01GL000380 or TD01GL001646

7. S-adenosyl-L-methionine:DNA (cytosine-5-)-methyltransferase (R04858), EC 2.1.1.37
   DNA cytosine + S-adenosyl-L-methionine <=> S-adenosyl-L-homocysteine + DNA 5-methylcytosine  (system)
   Genes: TD01GL001783

8. L-glutamate:2-aminobutanoate gamma-ligase (ADP-forming) (R10993), EC 6.3.2.2
   ATP + (S)-2-aminobutanoate + L-glutamate <=> ADP + gamma-L-Glutamyl-L-2-aminobutyrate + phosphoric acid  (system)
   Genes: TD01GL002556

9. gamma-L-glutamyl-L-2-aminobutyrate:glycine ligase (ADP-forming) (R10994), EC 6.3.2.3
   ATP + gamma-L-Glutamyl-L-2-aminobutyrate + glycine <=> ADP + Ophthalmate + phosphoric acid  (system)
   Genes: TD01GL000036

Genes: TD01GL000380, TD01GL001646, TD01GL000406, TD01GL000469, TD01GL001660, TD01GL002385, TD01GL001783, TD01GL002556, TD01GL000036